One subsystem of KBase model GCF_000006725.1, a genome-scale metabolic model of Xylella fastidiosa 9a5c: 5 reactions and 3 genes.
The model file names no subsystems; reactions are grouped by the subsystem or pathway that their identifiers have in BiGG, VMH, KEGG or MetaCyc, so a group may be only a fragment of its pathway.

1. (2S,3R)-3-hydroxybutane-1,2,3-tricarboxylate pyruvate-lyase (succinate-forming), EC 4.1.3.30
   Methylisocitrate <-> Pyruvate + Succinate  (cytosol)
   Genes: XF_RS05225

2. ATP:propanoate adenylyltransferase, EC 6.2.1.1, 6.2.1.17
   PPi + Propionyladenylate -> ATP + Propionate  (cytosol)
   Genes: XF_RS09805

3. Propanoate:CoA ligase (ADP-forming), EC 6.2.1.13
   ATP + CoA + Propionate <-> ADP + Phosphate + Propionyl-CoA  (cytosol)
   Genes: XF_RS09805

4. Propionyladenylate:CoA propionyltransferase, EC 6.2.1.1, 6.2.1.17
   CoA + Propionyladenylate -> AMP + H+ + Propionyl-CoA  (cytosol)
   Genes: XF_RS09805

5. (2S,3R)-3-Hydroxybutane-1,2,3-tricarboxylate hydro-lyase, EC 4.2.1.99
   Methylisocitrate <-> H2O + cis-2-Methylaconitate  (cytosol)
   Genes: XF_RS01225

Subsystem: Propanoate metabolism